A KEGG organism pathway
Organism: Arthrobacter sp. PAMC 25486 (Prokaryotes > Bacteria > Actinomycetota > Arthrobacter) (part 1 of 7)
Genes are placed on KEGG's reference pathway by orthology. The organism may not use every step.

## Reaction sequence 1 (genes listed for only part of it)
Step 1: Palmitoyl-CoA <=> trans-Hexadec-2-enoyl-CoA. Palmitoyl-CoA + FAD <=> trans-Hexadec-2-enoyl-CoA + FADH2 (R01279, EC 1.3.3.6, 1.3.8.7, 1.3.8.8). Catalysed by acyl-CoA oxidase: ART_0691; acyl-CoA dehydrogenase: ART_3165; long-chain-acyl-CoA dehydrogenase: ART_1762.
Step 2: trans-Hexadec-2-enoyl-CoA <=> (S)-3-Hydroxyhexadecanoyl-CoA. (S)-3-Hydroxyhexadecanoyl-CoA <=> trans-Hexadec-2-enoyl-CoA + H2O (R04738, EC 4.2.1.17). Catalysed by 3-hydroxyacyl-CoA dehydrogenase / enoyl-CoA hydratase / 3-hydroxybutyryl-CoA epimerase: ART_1760.
Step 3: (S)-3-Hydroxyhexadecanoyl-CoA <=> 3-Oxopalmitoyl-CoA. (S)-3-Hydroxyhexadecanoyl-CoA + NAD+ <=> 3-Oxopalmitoyl-CoA + NADH + H+ (R04737, EC 1.1.1.35). Catalysed by 3-hydroxyacyl-CoA dehydrogenase / enoyl-CoA hydratase / 3-hydroxybutyryl-CoA epimerase: ART_1760.
Step 4: 3-Oxopalmitoyl-CoA <=> Tetradecanoyl-CoA + Acetyl-CoA. Tetradecanoyl-CoA + Acetyl-CoA <=> CoA + 3-Oxopalmitoyl-CoA (R03991, EC 2.3.1.16). Catalysed by acetyl-CoA acyltransferase: ART_0262.
Step 5: Tetradecanoyl-CoA <=> trans-Tetradec-2-enoyl-CoA. Tetradecanoyl-CoA + FAD <=> trans-Tetradec-2-enoyl-CoA + FADH2 (R03990, EC 1.3.3.6, 1.3.8.7, 1.3.8.8). Catalysed by acyl-CoA oxidase: ART_0691; acyl-CoA dehydrogenase: ART_3165; long-chain-acyl-CoA dehydrogenase: ART_1762.
Step 6: trans-Tetradec-2-enoyl-CoA <=> (S)-3-Hydroxytetradecanoyl-CoA. (S)-3-Hydroxytetradecanoyl-CoA <=> trans-Tetradec-2-enoyl-CoA + H2O (R04740, EC 4.2.1.17). Catalysed by 3-hydroxyacyl-CoA dehydrogenase / enoyl-CoA hydratase / 3-hydroxybutyryl-CoA epimerase: ART_1760.
Step 7: (S)-3-Hydroxytetradecanoyl-CoA <=> 3-Oxotetradecanoyl-CoA. (S)-3-Hydroxytetradecanoyl-CoA + NAD+ <=> 3-Oxotetradecanoyl-CoA + NADH (R04739, EC 1.1.1.35). Catalysed by 3-hydroxyacyl-CoA dehydrogenase / enoyl-CoA hydratase / 3-hydroxybutyryl-CoA epimerase: ART_1760.
Step 8: 3-Oxotetradecanoyl-CoA <=> Lauroyl-CoA + Acetyl-CoA. Lauroyl-CoA + Acetyl-CoA <=> CoA + 3-Oxotetradecanoyl-CoA (R03858, EC 2.3.1.16). Catalysed by acetyl-CoA acyltransferase: ART_0262.
Step 9: Lauroyl-CoA <=> 2-trans-Dodecenoyl-CoA. Lauroyl-CoA + FAD <=> 2-trans-Dodecenoyl-CoA + FADH2 (R03857, EC 1.3.3.6, 1.3.8.7, 1.3.8.8). Catalysed by acyl-CoA oxidase: ART_0691; acyl-CoA dehydrogenase: ART_3165; long-chain-acyl-CoA dehydrogenase: ART_1762.
Step 10: 2-trans-Dodecenoyl-CoA <=> (S)-3-Hydroxydodecanoyl-CoA. (S)-3-Hydroxydodecanoyl-CoA <=> 2-trans-Dodecenoyl-CoA + H2O (R04170, EC 4.2.1.17). Catalysed by 3-hydroxyacyl-CoA dehydrogenase / enoyl-CoA hydratase / 3-hydroxybutyryl-CoA epimerase: ART_1760.
Step 11: (S)-3-Hydroxydodecanoyl-CoA <=> 3-Oxododecanoyl-CoA. (S)-3-Hydroxydodecanoyl-CoA + NAD+ <=> 3-Oxododecanoyl-CoA + NADH + H+ (R04741, EC 1.1.1.35). Catalysed by 3-hydroxyacyl-CoA dehydrogenase / enoyl-CoA hydratase / 3-hydroxybutyryl-CoA epimerase: ART_1760.
Step 12: 3-Oxododecanoyl-CoA <=> Decanoyl-CoA + Acetyl-CoA. Decanoyl-CoA + Acetyl-CoA <=> CoA + 3-Oxododecanoyl-CoA (R04742, EC 2.3.1.16). Catalysed by acetyl-CoA acyltransferase: ART_0262.
Step 13: Decanoyl-CoA <=> trans-Dec-2-enoyl-CoA. Decanoyl-CoA + FAD <=> trans-Dec-2-enoyl-CoA + FADH2 (R04754, EC 1.3.3.6, 1.3.8.7, 1.3.8.8). Catalysed by acyl-CoA oxidase: ART_0691; acyl-CoA dehydrogenase: ART_3165; long-chain-acyl-CoA dehydrogenase: ART_1762.
Step 14: trans-Dec-2-enoyl-CoA <=> (S)-Hydroxydecanoyl-CoA. (S)-Hydroxydecanoyl-CoA <=> trans-Dec-2-enoyl-CoA + H2O (R04744, EC 4.2.1.17). Catalysed by 3-hydroxyacyl-CoA dehydrogenase / enoyl-CoA hydratase / 3-hydroxybutyryl-CoA epimerase: ART_1760.
Step 15: (S)-Hydroxydecanoyl-CoA <=> 3-Oxodecanoyl-CoA. Reaction R04743. No gene is listed for this step.
Step 16: 3-Oxodecanoyl-CoA <=> Octanoyl-CoA + Acetyl-CoA. Octanoyl-CoA + Acetyl-CoA <=> CoA + 3-Oxodecanoyl-CoA (R03778, EC 2.3.1.16). Catalysed by acetyl-CoA acyltransferase: ART_0262.
Step 17: Octanoyl-CoA <=> trans-Oct-2-enoyl-CoA. Octanoyl-CoA + FAD <=> trans-Oct-2-enoyl-CoA + FADH2 (R03777, EC 1.3.3.6, 1.3.8.7, 1.3.8.8). Catalysed by acyl-CoA oxidase: ART_0691; acyl-CoA dehydrogenase: ART_3165; long-chain-acyl-CoA dehydrogenase: ART_1762.
Step 18: trans-Oct-2-enoyl-CoA <=> (S)-3-Hydroxyoctanoyl-CoA. (S)-3-Hydroxyoctanoyl-CoA <=> trans-Oct-2-enoyl-CoA + H2O (R04746, EC 4.2.1.17). Catalysed by 3-hydroxyacyl-CoA dehydrogenase / enoyl-CoA hydratase / 3-hydroxybutyryl-CoA epimerase: ART_1760.
Step 19: (S)-3-Hydroxyoctanoyl-CoA <=> 3-Oxooctanoyl-CoA. (S)-3-Hydroxyoctanoyl-CoA + NAD+ <=> 3-Oxooctanoyl-CoA + NADH + H+ (R04745, EC 1.1.1.35). Catalysed by 3-hydroxyacyl-CoA dehydrogenase / enoyl-CoA hydratase / 3-hydroxybutyryl-CoA epimerase: ART_1760.
Step 20: 3-Oxooctanoyl-CoA <=> Hexanoyl-CoA + Acetyl-CoA. Hexanoyl-CoA + Acetyl-CoA <=> CoA + 3-Oxooctanoyl-CoA (R04747, EC 2.3.1.16). Catalysed by acetyl-CoA acyltransferase: ART_0262.
Step 21: Hexanoyl-CoA <=> trans-Hex-2-enoyl-CoA. Hexanoyl-CoA + FAD <=> trans-Hex-2-enoyl-CoA + FADH2 (R04751, EC 1.3.3.6, 1.3.8.7, 1.3.8.8). Catalysed by acyl-CoA oxidase: ART_0691; acyl-CoA dehydrogenase: ART_3165; long-chain-acyl-CoA dehydrogenase: ART_1762.
Step 22: trans-Hex-2-enoyl-CoA <=> (S)-Hydroxyhexanoyl-CoA. (S)-Hydroxyhexanoyl-CoA <=> trans-Hex-2-enoyl-CoA + H2O (R04749, EC 4.2.1.17). Catalysed by 3-hydroxyacyl-CoA dehydrogenase / enoyl-CoA hydratase / 3-hydroxybutyryl-CoA epimerase: ART_1760.
Step 23: (S)-Hydroxyhexanoyl-CoA <=> 3-Oxohexanoyl-CoA. (S)-Hydroxyhexanoyl-CoA + NAD+ <=> 3-Oxohexanoyl-CoA + NADH + H+ (R04748, EC 1.1.1.35). Catalysed by 3-hydroxyacyl-CoA dehydrogenase / enoyl-CoA hydratase / 3-hydroxybutyryl-CoA epimerase: ART_1760.
Step 24: 3-Oxohexanoyl-CoA <=> Butanoyl-CoA + Acetyl-CoA. Acetyl-CoA + Butanoyl-CoA <=> CoA + 3-Oxohexanoyl-CoA (R01177, EC 2.3.1.16, 2.3.1.9). Catalysed by acetyl-CoA C-acetyltransferase: ART_0689, ART_0717, ART_1761, ART_2137, ART_3450; acetyl-CoA acyltransferase: ART_0262.
Step 25: Butanoyl-CoA <=> Crotonoyl-CoA. Butanoyl-CoA + FAD <=> FADH2 + Crotonoyl-CoA (R01175, EC 1.3.3.6, 1.3.8.7). Catalysed by acyl-CoA oxidase: ART_0691; acyl-CoA dehydrogenase: ART_3165.
Step 26: Crotonoyl-CoA <=> (S)-3-Hydroxybutanoyl-CoA. (S)-3-Hydroxybutanoyl-CoA <=> Crotonoyl-CoA + H2O (R03026, EC 4.2.1.150, 4.2.1.17). Catalysed by short-chain-enoyl-CoA hydratase: ART_2324; 3-hydroxyacyl-CoA dehydrogenase / enoyl-CoA hydratase / 3-hydroxybutyryl-CoA epimerase: ART_1760.
Step 27: (S)-3-Hydroxybutanoyl-CoA <=> Acetoacetyl-CoA. (S)-3-Hydroxybutanoyl-CoA + NAD+ <=> Acetoacetyl-CoA + NADH + H+ (R01975, EC 1.1.1.35). Catalysed by 3-hydroxyacyl-CoA dehydrogenase / enoyl-CoA hydratase / 3-hydroxybutyryl-CoA epimerase: ART_1760.
Step 28: Acetoacetyl-CoA <=> Acetyl-CoA. 2 Acetyl-CoA <=> CoA + Acetoacetyl-CoA (R00238, EC 2.3.1.16, 2.3.1.9). Catalysed by acetyl-CoA C-acetyltransferase: ART_0689, ART_0717, ART_1761, ART_2137, ART_3450; acetyl-CoA acyltransferase: ART_0262.

## Reaction sequence 2
Step 1: Acetyl-CoA + Oxaloacetate <=> Citrate. Citrate + CoA <=> Acetyl-CoA + H2O + Oxaloacetate (R00351, EC 2.3.3.1, 2.3.3.5). Catalysed by citrate synthase: ART_1897; 2-methylcitrate synthase: ART_0026.
Step 2: Citrate <=> Isocitrate. Citrate <=> cis-Aconitate + H2O (R01325, EC 4.2.1.3). Catalysed by aconitate hydratase: ART_0251, ART_0647. Then: Isocitrate <=> cis-Aconitate + H2O (R01900, EC 4.2.1.3). Catalysed by aconitate hydratase: ART_0251, ART_0647. Alternatively: Citrate <=> Isocitrate (R01324, EC 4.2.1.3). Catalysed by aconitate hydratase: ART_0251, ART_0647.
Step 3: Isocitrate <=> 2-Oxoglutarate. Isocitrate + NADP+ <=> Oxalosuccinate + NADPH + H+ (R01899, EC 1.1.1.42). Catalysed by isocitrate dehydrogenase: ART_3866. Then: Oxalosuccinate <=> 2-Oxoglutarate + CO2 (R00268, EC 1.1.1.42). Catalysed by isocitrate dehydrogenase: ART_3866. Alternatively: Isocitrate + NADP+ <=> 2-Oxoglutarate + CO2 + NADPH + H+ (R00267, EC 1.1.1.42). Catalysed by isocitrate dehydrogenase: ART_3866.
Step 4: 2-Oxoglutarate + Enzyme N6-(lipoyl)lysine => [Dihydrolipoyllysine-residue succinyltransferase] S-succinyldihydrolipoyllysine. 2-Oxoglutarate + Thiamin diphosphate <=> 3-Carboxy-1-hydroxypropyl-ThPP + CO2 (R00621, EC 1.2.4.2). Catalysed by multifunctional 2-oxoglutarate metabolism enzyme: ART_1540. Then: 3-Carboxy-1-hydroxypropyl-ThPP + Enzyme N6-(lipoyl)lysine <=> [Dihydrolipoyllysine-residue succinyltransferase] S-succinyldihydrolipoyllysine + Thiamin diphosphate (R03316, EC 1.2.4.2). Catalysed by multifunctional 2-oxoglutarate metabolism enzyme: ART_1540. Alternatively: 2-Oxoglutarate + Enzyme N6-(lipoyl)lysine <=> [Dihydrolipoyllysine-residue succinyltransferase] S-succinyldihydrolipoyllysine + CO2 (R01700, EC 1.2.4.2). Catalysed by multifunctional 2-oxoglutarate metabolism enzyme: ART_1540.
Step 5: [Dihydrolipoyllysine-residue succinyltransferase] S-succinyldihydrolipoyllysine => Succinyl-CoA + Enzyme N6-(dihydrolipoyl)lysine. Succinyl-CoA + Enzyme N6-(dihydrolipoyl)lysine <=> CoA + [Dihydrolipoyllysine-residue succinyltransferase] S-succinyldihydrolipoyllysine (R02570, EC 2.3.1.61). Catalysed by multifunctional 2-oxoglutarate metabolism enzyme: ART_1540.
Step 6: Enzyme N6-(dihydrolipoyl)lysine <=> Enzyme N6-(lipoyl)lysine. Enzyme N6-(dihydrolipoyl)lysine + NAD+ <=> Enzyme N6-(lipoyl)lysine + NADH + H+ (R07618, EC 1.8.1.4). Catalysed by dihydrolipoyl dehydrogenase: ART_0215.
Step 7: Succinyl-CoA <=> Succinate. ATP + Succinate + CoA <=> ADP + Orthophosphate + Succinyl-CoA (R00405, EC 6.2.1.5). Catalysed by succinyl-CoA synthetase alpha subunit: ART_3749; succinyl-CoA synthetase beta subunit: ART_3748. Alternatively: Succinyl-CoA + Acetate <=> Acetyl-CoA + Succinate (R10343, EC 2.8.3.18). Catalysed by succinyl-CoA:acetate CoA-transferase: ART_3835.
Step 8: Succinate <=> Fumarate. Quinone + Succinate <=> Hydroquinone + Fumarate (R02164, EC 1.3.5.1). Catalysed by succinate dehydrogenase flavoprotein subunit: ART_0344, ART_0448, ART_3898; succinate dehydrogenase iron-sulfur subunit: ART_0343, ART_3897; succinate dehydrogenase cytochrome b subunit: ART_0345, ART_3900; succinate dehydrogenase membrane anchor subunit: ART_3899.
Step 9: Fumarate <=> (S)-Malate. (S)-Malate <=> Fumarate + H2O (R01082, EC 4.2.1.2). Catalysed by fumarate hydratase, class II: ART_3953.
Step 10: (S)-Malate <=> Oxaloacetate. (S)-Malate + NAD+ <=> Oxaloacetate + NADH + H+ (R00342, EC 1.1.1.37). Catalysed by malate dehydrogenase: ART_1958. Alternatively: (S)-Malate + Quinone <=> Oxaloacetate + Hydroquinone (R00361, EC 1.1.5.4). Catalysed by malate dehydrogenase (quinone): ART_1377.

## Reaction sequence 3
Step 1: beta-D-Glucose 6-phosphate <=> D-Glucono-1,5-lactone 6-phosphate. beta-D-Glucose 6-phosphate + NADP+ <=> D-Glucono-1,5-lactone 6-phosphate + NADPH + H+ (R02736, EC 1.1.1.363, 1.1.1.49). Catalysed by glucose-6-phosphate 1-dehydrogenase: ART_0734, ART_1178. Alternatively: beta-D-Glucose 6-phosphate + NAD+ <=> D-Glucono-1,5-lactone 6-phosphate + NADH + H+ (R10907, EC 1.1.1.363). Catalysed by glucose-6-phosphate 1-dehydrogenase: ART_0734, ART_1178.
Step 2: D-Glucono-1,5-lactone 6-phosphate <=> 6-Phospho-D-gluconate. D-Glucono-1,5-lactone 6-phosphate + H2O <=> 6-Phospho-D-gluconate (R02035, EC 3.1.1.31). Catalysed by 6-phosphogluconolactonase: ART_0736; 6-phosphogluconolactonase: ART_4181.
Step 3: 6-Phospho-D-gluconate <=> D-Ribulose 5-phosphate. 6-Phospho-D-gluconate + NADP+ <=> D-Ribulose 5-phosphate + CO2 + NADPH + H+ (R01528, EC 1.1.1.44). Catalysed by 6-phosphogluconate dehydrogenase: ART_1136, ART_2767. Alternatively: 6-Phospho-D-gluconate + NAD+ <=> D-Ribulose 5-phosphate + CO2 + NADH + H+ (R10221, EC 1.1.1.343). Catalysed by 6-phosphogluconate dehydrogenase: ART_1136, ART_2767.
Step 4: D-Ribulose 5-phosphate <=> D-Xylulose 5-phosphate (R01529, EC 5.1.3.1). Catalysed by ribulose-phosphate 3-epimerase: ART_0281.
Step 5: From the product of step 3: D-Ribulose 5-phosphate <=> D-Ribose 5-phosphate. D-Ribose 5-phosphate <=> D-Ribulose 5-phosphate (R01056, EC 5.3.1.6). Catalysed by ribose 5-phosphate isomerase B: ART_1069, ART_2220, ART_3796.
Step 6: D-Ribose 5-phosphate + D-Xylulose 5-phosphate <=> Sedoheptulose 7-phosphate + D-Glyceraldehyde 3-phosphate. Sedoheptulose 7-phosphate + D-Glyceraldehyde 3-phosphate <=> D-Ribose 5-phosphate + D-Xylulose 5-phosphate (R01641, EC 2.2.1.1). Catalysed by transketolase: ART_0337, ART_0731.
Step 7: Sedoheptulose 7-phosphate + D-Glyceraldehyde 3-phosphate <=> D-Erythrose 4-phosphate + D-Fructose 6-phosphate (R08575, EC 2.2.1.2). Catalysed by transaldolase: ART_0732.
Step 8: D-Erythrose 4-phosphate + D-Xylulose 5-phosphate <=> D-Fructose 6-phosphate + D-Glyceraldehyde 3-phosphate. D-Fructose 6-phosphate + D-Glyceraldehyde 3-phosphate <=> D-Erythrose 4-phosphate + D-Xylulose 5-phosphate (R01067, EC 2.2.1.1). Catalysed by transketolase: ART_0337, ART_0731.
Step 9: D-Fructose 6-phosphate <=> alpha-D-Glucose 6-phosphate. alpha-D-Glucose 6-phosphate <=> D-Fructose 6-phosphate (R13199, EC 5.3.1.9). Catalysed by glucose-6-phosphate isomerase: ART_0733.
Step 10: alpha-D-Glucose 6-phosphate <=> beta-D-Glucose 6-phosphate (R02739, EC 5.3.1.9). Catalysed by glucose-6-phosphate isomerase: ART_0733.

## Reaction sequence 4
Step 1: Pyruvate <=> (S)-2-Acetolactate. (S)-2-Acetolactate + CO2 <=> 2 Pyruvate (R00226, EC 2.2.1.6). Catalysed by acetolactate synthase I/II/III large subunit: ART_1370, ART_2657, ART_3581, ART_3769; acetolactate synthase I/III small subunit: ART_1369.
Step 2: (S)-2-Acetolactate <=> 3-Hydroxy-3-methyl-2-oxobutanoic acid (R05071, EC 1.1.1.86). Catalysed by ketol-acid reductoisomerase: ART_1368.
Step 3: 3-Hydroxy-3-methyl-2-oxobutanoic acid => (R)-2,3-Dihydroxy-3-methylbutanoate. (R)-2,3-Dihydroxy-3-methylbutanoate + NADP+ <=> 3-Hydroxy-3-methyl-2-oxobutanoic acid + NADPH + H+ (R04440, EC 1.1.1.86). Catalysed by ketol-acid reductoisomerase: ART_1368.
  Alternative to steps 2-3: (S)-2-Acetolactate => (R)-2,3-Dihydroxy-3-methylbutanoate. (R)-2,3-Dihydroxy-3-methylbutanoate + NADP+ <=> (S)-2-Acetolactate + NADPH + H+ (R04439, EC 1.1.1.86). Catalysed by ketol-acid reductoisomerase: ART_1368.
Step 4: (R)-2,3-Dihydroxy-3-methylbutanoate <=> 3-Methyl-2-oxobutanoic acid. (R)-2,3-Dihydroxy-3-methylbutanoate <=> 3-Methyl-2-oxobutanoic acid + H2O (R04441, EC 4.2.1.9). Catalysed by dihydroxy-acid dehydratase: ART_1371, ART_2397.
Step 5: 3-Methyl-2-oxobutanoic acid <=> L-Valine. L-Valine + 2-Oxoglutarate <=> 3-Methyl-2-oxobutanoic acid + L-Glutamate (R01214, EC 2.6.1.42). Catalysed by branched-chain amino acid aminotransferase: ART_1330.
Step 6: New starting compound: 2-Oxobutanoate <=> (S)-2-Aceto-2-hydroxybutanoate. Pyruvate + 2-Oxobutanoate <=> (S)-2-Aceto-2-hydroxybutanoate + CO2 (R08648, EC 2.2.1.6). Catalysed by acetolactate synthase I/II/III large subunit: ART_1370, ART_2657, ART_3581, ART_3769; acetolactate synthase I/III small subunit: ART_1369.
Step 7: (S)-2-Aceto-2-hydroxybutanoate <=> (R)-3-Hydroxy-3-methyl-2-oxopentanoate (R05069, EC 1.1.1.86). Catalysed by ketol-acid reductoisomerase: ART_1368.
Step 8: (R)-3-Hydroxy-3-methyl-2-oxopentanoate => (R)-2,3-Dihydroxy-3-methylpentanoate. (R)-2,3-Dihydroxy-3-methylpentanoate + NADP+ <=> (R)-3-Hydroxy-3-methyl-2-oxopentanoate + NADPH + H+ (R05068, EC 1.1.1.86). Catalysed by ketol-acid reductoisomerase: ART_1368.
Step 9: (R)-2,3-Dihydroxy-3-methylpentanoate <=> (S)-3-Methyl-2-oxopentanoic acid. (R)-2,3-Dihydroxy-3-methylpentanoate <=> (S)-3-Methyl-2-oxopentanoic acid + H2O (R05070, EC 4.2.1.9). Catalysed by dihydroxy-acid dehydratase: ART_1371, ART_2397.
Step 10: (S)-3-Methyl-2-oxopentanoic acid <=> L-Isoleucine. L-Isoleucine + 2-Oxoglutarate <=> (S)-3-Methyl-2-oxopentanoic acid + L-Glutamate (R02199, EC 2.6.1.42). Catalysed by branched-chain amino acid aminotransferase: ART_1330.

## Reaction sequence 5
Step 1: 5-Phospho-alpha-D-ribose 1-diphosphate + L-Glutamine <=> 5-Phosphoribosylamine. 5-Phosphoribosylamine + Diphosphate + L-Glutamate <=> L-Glutamine + 5-Phospho-alpha-D-ribose 1-diphosphate + H2O (R01072, EC 2.4.2.14). Catalysed by amidophosphoribosyltransferase: ART_3031.
Step 2: 5-Phosphoribosylamine <=> 5'-Phosphoribosylglycinamide. ATP + 5-Phosphoribosylamine + Glycine <=> ADP + Orthophosphate + 5'-Phosphoribosylglycinamide (R04144, EC 6.3.4.13). Catalysed by phosphoribosylamine---glycine ligase: ART_3036.
Step 3: 5'-Phosphoribosylglycinamide <=> 5'-Phosphoribosyl-N-formylglycinamide. 10-Formyltetrahydrofolate + 5'-Phosphoribosylglycinamide <=> Tetrahydrofolate + 5'-Phosphoribosyl-N-formylglycinamide (R04325, EC 2.1.2.2). Catalysed by phosphoribosylglycinamide formyltransferase 1: ART_3854.
Step 4: 5'-Phosphoribosyl-N-formylglycinamide <=> 2-(Formamido)-N1-(5'-phosphoribosyl)acetamidine. ATP + 5'-Phosphoribosyl-N-formylglycinamide + L-Glutamine + H2O <=> ADP + Orthophosphate + 2-(Formamido)-N1-(5'-phosphoribosyl)acetamidine + L-Glutamate (R04463, EC 6.3.5.3). Catalysed by phosphoribosylformylglycinamidine synthase subunit PurS: ART_2422; phosphoribosylformylglycinamidine synthase subunit PurQ / glutaminase: ART_2423; phosphoribosylformylglycinamidine synthase subunit PurL: ART_2424.
Step 5: 2-(Formamido)-N1-(5'-phosphoribosyl)acetamidine <=> Aminoimidazole ribotide. ATP + 2-(Formamido)-N1-(5'-phosphoribosyl)acetamidine <=> ADP + Orthophosphate + Aminoimidazole ribotide (R04208, EC 6.3.3.1). Catalysed by phosphoribosylformylglycinamidine cyclo-ligase: ART_3030.
Step 6: Aminoimidazole ribotide <=> 5-Carboxyamino-1-(5-phospho-D-ribosyl)imidazole. ATP + Aminoimidazole ribotide + HCO3- <=> ADP + Orthophosphate + 5-Carboxyamino-1-(5-phospho-D-ribosyl)imidazole (R07404, EC 6.3.4.18). Catalysed by 5-(carboxyamino)imidazole ribonucleotide synthase: ART_3961.
Step 7: 5-Carboxyamino-1-(5-phospho-D-ribosyl)imidazole <=> 1-(5-Phospho-D-ribosyl)-5-amino-4-imidazolecarboxylate (R07405, EC 5.4.99.18). Catalysed by 5-(carboxyamino)imidazole ribonucleotide mutase: ART_3960.
Step 8: 1-(5-Phospho-D-ribosyl)-5-amino-4-imidazolecarboxylate <=> 1-(5'-Phosphoribosyl)-5-amino-4-(N-succinocarboxamide)-imidazole. ATP + 1-(5-Phospho-D-ribosyl)-5-amino-4-imidazolecarboxylate + L-Aspartate <=> ADP + Orthophosphate + 1-(5'-Phosphoribosyl)-5-amino-4-(N-succinocarboxamide)-imidazole (R04591, EC 6.3.2.6). Catalysed by phosphoribosylaminoimidazole-succinocarboxamide synthase: ART_3037.
Step 9: 1-(5'-Phosphoribosyl)-5-amino-4-(N-succinocarboxamide)-imidazole <=> 1-(5'-Phosphoribosyl)-5-amino-4-imidazolecarboxamide. 1-(5'-Phosphoribosyl)-5-amino-4-(N-succinocarboxamide)-imidazole <=> Fumarate + 1-(5'-Phosphoribosyl)-5-amino-4-imidazolecarboxamide (R04559, EC 4.3.2.2). Catalysed by adenylosuccinate lyase: ART_2852.
Step 10: 1-(5'-Phosphoribosyl)-5-amino-4-imidazolecarboxamide <=> 1-(5'-Phosphoribosyl)-5-formamido-4-imidazolecarboxamide. 10-Formyltetrahydrofolate + 1-(5'-Phosphoribosyl)-5-amino-4-imidazolecarboxamide <=> Tetrahydrofolate + 1-(5'-Phosphoribosyl)-5-formamido-4-imidazolecarboxamide (R04560, EC 2.1.2.3). Catalysed by phosphoribosylaminoimidazolecarboxamide formyltransferase / IMP cyclohydrolase: ART_3862.
Step 11: 1-(5'-Phosphoribosyl)-5-formamido-4-imidazolecarboxamide <=> IMP. IMP + H2O <=> 1-(5'-Phosphoribosyl)-5-formamido-4-imidazolecarboxamide (R01127, EC 3.5.4.10). Catalysed by phosphoribosylaminoimidazolecarboxamide formyltransferase / IMP cyclohydrolase: ART_3862.

## Reaction sequence 6
Step 1: alpha-D-Glucose <=> alpha-D-Glucose 6-phosphate. ATP + alpha-D-Glucose <=> ADP + alpha-D-Glucose 6-phosphate (R01786, EC 2.7.1.2). Catalysed by glucokinase: ART_0094, ART_1360, ART_3266, ART_4164. Alternatively: Polyphosphate + alpha-D-Glucose <=> Polyphosphate + alpha-D-Glucose 6-phosphate (R02189, EC 2.7.1.63). Catalysed by polyphosphate glucokinase: ART_0134, ART_4119.
Step 2: alpha-D-Glucose 6-phosphate <=> D-Fructose 6-phosphate. Reaction R13199 (ART_0733), as in step 9 of reaction sequence 3.
Step 3: D-Fructose 6-phosphate <=> D-Fructose 1,6-bisphosphate. ATP + D-Fructose 6-phosphate <=> ADP + D-Fructose 1,6-bisphosphate (R00756, EC 2.7.1.11). Catalysed by ATP-dependent phosphofructokinase / diphosphate-dependent phosphofructokinase: ART_2153.
Step 4: D-Fructose 1,6-bisphosphate <=> Glycerone phosphate + D-Glyceraldehyde 3-phosphate (R01068, EC 4.1.2.13). Catalysed by fructose-bisphosphate aldolase, class II: ART_2452, ART_4166.
Step 5: Glycerone phosphate <=> D-Glyceraldehyde 3-phosphate. D-Glyceraldehyde 3-phosphate <=> Glycerone phosphate (R01015, EC 5.3.1.1). Catalysed by triosephosphate isomerase (TIM): ART_0738.
Step 6: D-Glyceraldehyde 3-phosphate <=> 3-Phospho-D-glyceroyl phosphate. D-Glyceraldehyde 3-phosphate + Orthophosphate + NAD+ <=> 3-Phospho-D-glyceroyl phosphate + NADH + H+ (R01061, EC 1.2.1.12). Catalysed by glyceraldehyde 3-phosphate dehydrogenase (phosphorylating): ART_0740, ART_1126.
Step 7: 3-Phospho-D-glyceroyl phosphate <=> 3-Phospho-D-glycerate. ATP + 3-Phospho-D-glycerate <=> ADP + 3-Phospho-D-glyceroyl phosphate (R01512, EC 2.7.2.3). Catalysed by phosphoglycerate kinase: ART_0739.
Step 8: 3-Phospho-D-glycerate <=> 2-Phospho-D-glycerate. 2-Phospho-D-glycerate <=> 3-Phospho-D-glycerate (R01518, EC 5.4.2.11). Catalysed by 2,3-bisphosphoglycerate-dependent phosphoglycerate mutase: ART_3314.
Step 9: 2-Phospho-D-glycerate <=> Phosphoenolpyruvate. 2-Phospho-D-glycerate <=> Phosphoenolpyruvate + H2O (R00658, EC 4.2.1.11). Catalysed by enolase 1/2/3: ART_3916.
Step 10: Phosphoenolpyruvate <=> Pyruvate. ATP + Pyruvate <=> ADP + Phosphoenolpyruvate (R00200, EC 2.7.1.40). Catalysed by pyruvate kinase: ART_0302.

## Reaction sequence 7
Step 1: 5-Phospho-alpha-D-ribose 1-diphosphate <=> 1-(5-Phospho-D-ribosyl)-ATP. 1-(5-Phospho-D-ribosyl)-ATP + Diphosphate <=> ATP + 5-Phospho-alpha-D-ribose 1-diphosphate (R01071, EC 2.4.2.17). Catalysed by ATP phosphoribosyltransferase: ART_0289.
Step 2: 1-(5-Phospho-D-ribosyl)-ATP <=> Phosphoribosyl-AMP. 1-(5-Phospho-D-ribosyl)-ATP + H2O <=> Phosphoribosyl-AMP + Diphosphate (R04035, EC 3.6.1.31). Catalysed by phosphoribosyl-ATP pyrophosphohydrolase: ART_0288.
Step 3: Phosphoribosyl-AMP <=> 5-(5-Phospho-D-ribosylaminoformimino)-1-(5-phosphoribosyl)-imidazole-4-carboxamide. Phosphoribosyl-AMP + H2O <=> 5-(5-Phospho-D-ribosylaminoformimino)-1-(5-phosphoribosyl)-imidazole-4-carboxamide (R04037, EC 3.5.4.19). Catalysed by phosphoribosyl-AMP cyclohydrolase: ART_0292.
Step 4: 5-(5-Phospho-D-ribosylaminoformimino)-1-(5-phosphoribosyl)-imidazole-4-carboxamide <=> N-(5'-Phospho-D-1'-ribulosylformimino)-5-amino-1-(5''-phospho-D-ribosyl)-4-imidazolecarboxamide (R04640, EC 5.3.1.16). Catalysed by phosphoribosyl isomerase A: ART_4310.
Step 5: N-(5'-Phospho-D-1'-ribulosylformimino)-5-amino-1-(5''-phospho-D-ribosyl)-4-imidazolecarboxamide <=> D-erythro-1-(Imidazol-4-yl)glycerol 3-phosphate. N-(5'-Phospho-D-1'-ribulosylformimino)-5-amino-1-(5''-phospho-D-ribosyl)-4-imidazolecarboxamide + L-Glutamine <=> D-erythro-1-(Imidazol-4-yl)glycerol 3-phosphate + 1-(5'-Phosphoribosyl)-5-amino-4-imidazolecarboxamide + L-Glutamate (R04558, EC 4.3.2.10). Catalysed by imidazole glycerol-phosphate synthase subunit HisF: ART_0290; imidazole glycerol-phosphate synthase subunit HisH: ART_4308.
Step 6: D-erythro-1-(Imidazol-4-yl)glycerol 3-phosphate <=> 3-(Imidazol-4-yl)-2-oxopropyl phosphate. D-erythro-1-(Imidazol-4-yl)glycerol 3-phosphate <=> 3-(Imidazol-4-yl)-2-oxopropyl phosphate + H2O (R03457, EC 4.2.1.19). Catalysed by imidazoleglycerol-phosphate dehydratase: ART_4307.
Step 7: 3-(Imidazol-4-yl)-2-oxopropyl phosphate <=> L-Histidinol phosphate. L-Histidinol phosphate + 2-Oxoglutarate <=> 3-(Imidazol-4-yl)-2-oxopropyl phosphate + L-Glutamate (R03243, EC 2.6.1.9). Catalysed by histidinol-phosphate aminotransferase: ART_1229, ART_2856, ART_4306.
Step 8: L-Histidinol phosphate <=> L-Histidinol. L-Histidinol phosphate + H2O <=> L-Histidinol + Orthophosphate (R03013, EC 3.1.3.15). Catalysed by histidinol-phosphatase: ART_1551.
Step 9: L-Histidinol <=> L-Histidinal. L-Histidinol + NAD+ <=> L-Histidinal + NADH + H+ (R03012, EC 1.1.1.23). Catalysed by histidinol dehydrogenase: ART_0131.
Step 10: L-Histidinal <=> L-Histidine. L-Histidinal + H2O + NAD+ <=> L-Histidine + NADH + H+ (R01163, EC 1.1.1.23). Catalysed by histidinol dehydrogenase: ART_0131.

## Reaction sequence 8
Step 1: L-Aspartate <=> 4-Phospho-L-aspartate. ATP + L-Aspartate <=> ADP + 4-Phospho-L-aspartate (R00480, EC 2.7.2.4). Catalysed by aspartate kinase: ART_2400.
Step 2: 4-Phospho-L-aspartate <=> L-Aspartate 4-semialdehyde. L-Aspartate 4-semialdehyde + Orthophosphate + NADP+ <=> 4-Phospho-L-aspartate + NADPH + H+ (R02291, EC 1.2.1.11). Catalysed by aspartate-semialdehyde dehydrogenase: ART_2173.
Step 3: L-Aspartate 4-semialdehyde <=> (2S,4S)-4-Hydroxy-2,3,4,5-tetrahydrodipicolinate. L-Aspartate 4-semialdehyde + Pyruvate <=> (2S,4S)-4-Hydroxy-2,3,4,5-tetrahydrodipicolinate + H2O (R10147, EC 4.3.3.7). Catalysed by 4-hydroxy-tetrahydrodipicolinate synthase: ART_0992, ART_3267, ART_4286.
Step 4: (2S,4S)-4-Hydroxy-2,3,4,5-tetrahydrodipicolinate <=> 2,3,4,5-Tetrahydrodipicolinate. 2,3,4,5-Tetrahydrodipicolinate + NAD+ + H2O <=> (2S,4S)-4-Hydroxy-2,3,4,5-tetrahydrodipicolinate + NADH + H+ (R04198, EC 1.17.1.8). Catalysed by 4-hydroxy-tetrahydrodipicolinate reductase: ART_4283. Alternatively: 2,3,4,5-Tetrahydrodipicolinate + NADP+ + H2O <=> (2S,4S)-4-Hydroxy-2,3,4,5-tetrahydrodipicolinate + NADPH + H+ (R04199, EC 1.17.1.8). Catalysed by 4-hydroxy-tetrahydrodipicolinate reductase: ART_4283.
Step 5: 2,3,4,5-Tetrahydrodipicolinate <=> N-Succinyl-2-L-amino-6-oxoheptanedioate. Succinyl-CoA + 2,3,4,5-Tetrahydrodipicolinate + H2O <=> CoA + N-Succinyl-2-L-amino-6-oxoheptanedioate (R04365, EC 2.3.1.117). Catalysed by 2,3,4,5-tetrahydropyridine-2,6-dicarboxylate N-succinyltransferase: ART_1892.
Step 6: N-Succinyl-2-L-amino-6-oxoheptanedioate <=> N-Succinyl-LL-2,6-diaminoheptanedioate. N-Succinyl-LL-2,6-diaminoheptanedioate + 2-Oxoglutarate <=> N-Succinyl-2-L-amino-6-oxoheptanedioate + L-Glutamate (R04475, EC 2.6.1.17). Catalysed by acetylornithine/N-succinyldiaminopimelate aminotransferase: ART_4348; N-succinyldiaminopimelate aminotransferase: ART_1202.
Step 7: N-Succinyl-LL-2,6-diaminoheptanedioate <=> LL-2,6-Diaminoheptanedioate. N-Succinyl-LL-2,6-diaminoheptanedioate + H2O <=> Succinate + LL-2,6-Diaminoheptanedioate (R02734, EC 3.5.1.18). Catalysed by succinyl-diaminopimelate desuccinylase: ART_1890.
Step 8: LL-2,6-Diaminoheptanedioate <=> meso-2,6-Diaminoheptanedioate (R02735, EC 5.1.1.7). Catalysed by diaminopimelate epimerase: ART_4299.
Step 9: meso-2,6-Diaminoheptanedioate <=> L-Lysine. meso-2,6-Diaminoheptanedioate <=> L-Lysine + CO2 (R00451, EC 4.1.1.20). Catalysed by diaminopimelate decarboxylase: ART_0391, ART_1464.

## Reaction sequence 9
Step 1: Oxaloacetate <=> Phosphoenolpyruvate. GTP + Oxaloacetate <=> GDP + Phosphoenolpyruvate + CO2 (R00431, EC 4.1.1.32). Catalysed by phosphoenolpyruvate carboxykinase (GTP): ART_3275. Alternatively: ITP + Oxaloacetate <=> IDP + Phosphoenolpyruvate + CO2 (R00726, EC 4.1.1.32). Catalysed by phosphoenolpyruvate carboxykinase (GTP): ART_3275.
Step 2: Phosphoenolpyruvate <=> 2-Phospho-D-glycerate. Reaction R00658 (ART_3916), as in step 9 of reaction sequence 6.
Step 3: 2-Phospho-D-glycerate <=> 3-Phospho-D-glycerate. Reaction R01518 (ART_3314), as in step 8 of reaction sequence 6.
Step 4: 3-Phospho-D-glycerate <=> 3-Phospho-D-glyceroyl phosphate. Reaction R01512 (ART_0739), as in step 7 of reaction sequence 6.
Step 5: 3-Phospho-D-glyceroyl phosphate <=> D-Glyceraldehyde 3-phosphate. Reaction R01061 (ART_0740, ART_1126), as in step 6 of reaction sequence 6.
Step 6: D-Glyceraldehyde 3-phosphate <=> Glycerone phosphate. Reaction R01015 (ART_0738), as in step 5 of reaction sequence 6.
Step 7: Glycerone phosphate + D-Glyceraldehyde 3-phosphate <=> D-Fructose 1,6-bisphosphate. Reaction R01068 (ART_2452, ART_4166), as in step 4 of reaction sequence 6.
Step 8: D-Fructose 1,6-bisphosphate <=> D-Fructose 6-phosphate. D-Fructose 1,6-bisphosphate + H2O <=> D-Fructose 6-phosphate + Orthophosphate (R00762, EC 3.1.3.11). Catalysed by fructose-1,6-bisphosphatase II: ART_3956.

## Reaction sequence 10 (genes listed for only part of it)
Step 1: L-Aspartate <=> 4-Phospho-L-aspartate. Reaction R00480 (ART_2400), as in step 1 of reaction sequence 8.
Step 2: 4-Phospho-L-aspartate <=> L-Aspartate 4-semialdehyde. Reaction R02291 (ART_2173), as in step 2 of reaction sequence 8.
Step 3: L-Aspartate 4-semialdehyde <=> L-Homoserine. L-Homoserine + NAD+ <=> L-Aspartate 4-semialdehyde + NADH + H+ (R01773, EC 1.1.1.3). Catalysed by homoserine dehydrogenase: ART_1463. Alternatively: L-Homoserine + NADP+ <=> L-Aspartate 4-semialdehyde + NADPH + H+ (R01775, EC 1.1.1.3). Catalysed by homoserine dehydrogenase: ART_1463.
Step 4: L-Homoserine <=> O-Succinyl-L-homoserine. Succinyl-CoA + L-Homoserine <=> CoA + O-Succinyl-L-homoserine (R01777, EC 2.3.1.46). Catalysed by homoserine O-acetyltransferase/O-succinyltransferase: ART_4173.
Step 5: O-Succinyl-L-homoserine <=> L-Cystathionine. O-Succinyl-L-homoserine + L-Cysteine <=> L-Cystathionine + Succinate (R03260, EC 2.5.1.48). Catalysed by cystathionine gamma-synthase: ART_2206, ART_3311.
Step 6: From the product of step 3: L-Homoserine <=> O-Phospho-L-homoserine. ATP + L-Homoserine <=> ADP + O-Phospho-L-homoserine (R01771, EC 2.7.1.39). Catalysed by homoserine kinase: ART_1461.
Step 7: O-Phospho-L-homoserine <=> L-Cystathionine. Reaction R13363. No gene is listed for this step.
Step 8: L-Cystathionine <=> L-Homocysteine. L-Cystathionine + H2O <=> L-Homocysteine + Ammonia + Pyruvate (R01286, EC 4.4.1.13). Catalysed by cysteine-S-conjugate beta-lyase: ART_2699.
Step 9: L-Homocysteine <=> L-Methionine. 5-Methyltetrahydropteroyltri-L-glutamate + L-Homocysteine <=> Tetrahydropteroyltri-L-glutamate + L-Methionine (R04405, EC 2.1.1.14). Catalysed by 5-methyltetrahydropteroyltriglutamate--homocysteine methyltransferase: ART_1022, ART_2431.

## Reaction sequence 11
Step 1: D-Glyceraldehyde 3-phosphate + Pyruvate <=> 1-Deoxy-D-xylulose 5-phosphate. Pyruvate + D-Glyceraldehyde 3-phosphate <=> 1-Deoxy-D-xylulose 5-phosphate + CO2 (R05636, EC 2.2.1.7). Catalysed by 1-deoxy-D-xylulose-5-phosphate synthase: ART_0256.
Step 2: 1-Deoxy-D-xylulose 5-phosphate <=> 2-C-Methyl-D-erythritol 4-phosphate. 2-C-Methyl-D-erythritol 4-phosphate + NADP+ <=> 1-Deoxy-D-xylulose 5-phosphate + NADPH + H+ (R05688, EC 1.1.1.267). Catalysed by 1-deoxy-D-xylulose-5-phosphate reductoisomerase: ART_4239.

Name of this pathway: Metabolic pathways - Arthrobacter sp. PAMC 25486
KEGG pathway arm01100
Class: Pathway map
